TCA cycle III (animals) in Stanieria cyanosphaera
Subsystem of Stanieria-Cyanosphaera (paromita98/RECONSTRUCTION-OF-GENOME-SCALE-METABOLIC-MODEL), a genome-scale metabolic model of Stanieria cyanosphaera. It holds 23 reactions and 5 genes.

1. acetyl-CoA:oxaloacetate C-acetyltransferase (thioester-hydrolysing) (rxn00256_c0), EC 2.3.3.3, 2.3.3.16, 2.3.3.1, 4.1.3.7
   H2O + Acetyl-CoA + Oxaloacetate => H+ + CoA + Citrate  (cytosol)
   Genes: NC_019748_1_1416239_1415154

2. citrate hydroxymutase (rxn00973_c0), EC 4.2.1.3, 4.2.1.4
   Citrate <=> Isocitrate  (cytosol)
   Genes: NC_019748_1_3231240_3233834

3. Isocitrate:NAD+ oxidoreductase (decarboxylating) (rxn00505_c0), EC 1.1.1.286, 1.1.1.41
   NAD + Isocitrate => CO2 + NADH + 2-Oxoglutarate  (cytosol)

4. isocitrate hydro-lyase (cis-aconitate-forming) (rxn01388_c0), EC 4.2.1.3, 4.2.1.4
   Isocitrate <=> H2O + cis-Aconitate  (cytosol)
   Genes: NC_019748_1_3231240_3233834

5. citrate hydro-lyase (cis-aconitate-forming) (rxn00974_c0), EC 4.2.1.3, 4.2.1.4
   Citrate <=> H2O + cis-Aconitate  (cytosol)
   Genes: NC_019748_1_3231240_3233834

6. isocitrate hydro-lyase (cis-aconitate-forming) (rxn15280_c0), EC 4.2.1.3, 4.2.1.4
   D-threo-Isocitric acid <=> H2O + cis-Aconitate  (cytosol)
   Genes: NC_019748_1_3231240_3233834

7. isocitrate hydro-lyase (cis-aconitate-forming) (rxn15281_c0), EC 4.2.1.3, 4.2.1.4
   D-erythro-Isocitric acid <=> H2O + cis-Aconitate  (cytosol)
   Genes: NC_019748_1_3231240_3233834

8. citrate hydroxymutase (rxn15171_c0), EC 4.2.1.3, 4.2.1.4
   Citrate <=> D-threo-Isocitric acid  (cytosol)
   Genes: NC_019748_1_3231240_3233834

9. isocitrate dehydrogenase (NAD+) (rxn27955_c0), EC 1.1.1.286, 1.1.1.41
   NAD + D-threo-Isocitric acid => CO2 + NADH + 2-Oxoglutarate  (cytosol)

10. citrate hydroxymutase (rxn15172_c0), EC 4.2.1.3, 4.2.1.4
   Citrate <=> D-erythro-Isocitric acid  (cytosol)
   Genes: NC_019748_1_3231240_3233834

11. (S)-malate hydro-lyase (fumarate-forming) (rxn00799_c0), EC 4.2.1.2
   L-Malate <=> H2O + Fumarate  (cytosol)
   Genes: NC_019748_1_273229_274602

12. fumarate reductase (rxn08527_c0), EC 1.3.5.1
   Fumarate + Menaquinol 8 => Succinate + Menaquinone 8  (cytosol)
   Genes: NC_019748_1_1570805_1570092 and NC_019748_1_2134632_2136218

13. Succinate:CoA ligase (ADP-forming) (rxn00285_c0), EC 6.2.1.5
   ATP + CoA + Succinate <=> Phosphate + ADP + Succinyl-CoA  (cytosol)

14. Succinate:CoA ligase (GDP-forming) (rxn00306_c0), EC 6.2.1.4
   CoA + GTP + Succinate => Phosphate + GDP + Succinyl-CoA  (cytosol)

15. Succinate:CoA ligase (IDP-forming) (rxn00520_c0), EC 6.2.1.4
   CoA + Succinate + ITP => Phosphate + Succinyl-CoA + IDP  (cytosol)

16. Itaconate:CoA ligase (IDP-forming) (rxn01733_c0), EC 6.2.1.4
   H+ + CoA + ITP + Itaconate <=> Phosphate + IDP + Itaconyl-CoA  (cytosol)

17. Itaconate:CoA ligase (ADP-forming) (rxn01731_c0), EC 6.2.1.5
   H+ + ATP + CoA + Itaconate <=> Phosphate + ADP + Itaconyl-CoA  (cytosol)

18. Itaconate:CoA ligase (GDP-forming) (rxn01732_c0), EC 6.2.1.4
   H+ + CoA + GTP + Itaconate <=> Phosphate + GDP + Itaconyl-CoA  (cytosol)

19. fumarate reductase complex (i.e. FRD, involved in anaerobic respiration, repressed in aerobic respiration) (rxn09272_c0), EC 1.3.5.1
   Succinate + Ubiquinone-8 => Fumarate + Ubiquinol-8  (cytosol)
   Genes: NC_019748_1_2134632_2136218

20. fumarate reductase (rxn08528_c0), EC 1.3.5.1
   Fumarate + 2-Demethylmenaquinol 8 => Succinate + 2-Demethylmenaquinone 8  (cytosol)
   Genes: NC_019748_1_1570805_1570092 and NC_019748_1_2134632_2136218

21. Succinic dehydrogenase (rxn09417_c0), EC 1.3.5.1
   Succinate + Ubiquinone-6 => Fumarate + Ubiquinol-6  (cytosol)
   Genes: NC_019748_1_2134632_2136218

22. succinate dehydrogenase (menaquinol 7:0 proton) (rxn13706_c0), EC 1.3.5.1
   Fumarate [cytosol] + mql7 [extracellular space] <=> Succinate [cytosol] + Menaquinone 7 [extracellular space]
   Genes: NC_019748_1_1570805_1570092 and NC_019748_1_2134632_2136218

23. succinate dehydrogenase (methylmenaquinol 7: 0proton) (rxn13707_c0), EC 1.3.5.1
   Fumarate [cytosol] + methymenaquinol 7 [extracellular space] => Succinate [cytosol] + methylmenaquinone 7 [extracellular space]
   Genes: NC_019748_1_1570805_1570092 and NC_019748_1_2134632_2136218

Genes: NC_019748_1_1416239_1415154, NC_019748_1_273229_274602, NC_019748_1_3231240_3233834, NC_019748_1_1570805_1570092, NC_019748_1_2134632_2136218